Cardiolipin Biosynthesis CL(18:1(11Z)/22:5(4Z,7Z,10Z,13Z,16Z)/18:1(11Z)/22:5(4Z,7Z,10Z,13Z,16Z)) (SMP0070653, PW071669)

Organism: Mus musculus
Category: Metabolic

Description:
Cardiolipin (CL) is an important component of the inner mitochondrial membrane where it constitutes about 20% of the total lipid composition. It is essential for the optimal function of numerous enzymes that are involved in mitochondrial energy metabolism (Wikipedia). Cardiolipin biosynthesis occurs mainly in the mitochondria, but there also exists an alternative synthesis route for CDP-diacylglycerol that takes place in the endoplasmic reticulum. This second route may supplement this pathway. All membrane-localized enzymes are coloured dark green in the image. First, dihydroxyacetone phosphate (or glycerone phosphate) from glycolysis is used by the cytosolic enzyme glycerol-3-phosphate dehydrogenase [NAD(+)] to synthesize sn-glycerol 3-phosphate. Second, the mitochondrial outer membrane enzyme glycerol-3-phosphate acyltransferase esterifies an acyl-group to the sn-1 position of sn-glycerol 3-phosphate to form 1-acyl-sn-glycerol 3-phosphate (lysophosphatidic acid or LPA). Third, the enzyme 1-acyl-sn-glycerol-3-phosphate acyltransferase converts LPA into phosphatidic acid (PA or 1,2-diacyl-sn-glycerol 3-phosphate) by esterifying an acyl-group to the sn-2 position of the glycerol backbone. PA is then transferred to the inner mitochondrial membrane to continue cardiolipin synthesis. Fourth, magnesium-dependent phosphatidate cytidylyltransferase catalyzes the conversion of PA into CDP-diacylglycerol. Fifth, CDP-diacylglycerol--glycerol-3-phosphate 3-phosphatidyltransferase synthesizes phosphatidylglycerophosphate (PGP). Sixth, phosphatidylglycerophosphatase and protein-tyrosine phosphatase dephosphorylates PGP to form phosphatidylglycerol (PG). Last, cardiolipin synthase catalyzes the synthesis of cardiolipin by transferring a phosphatidyl group from a second CDP-diacylglycerol to PG. It requires a divalent metal cation cofactor.

Proteins:
Glycerol-3-phosphate acyltransferase 1, mitochondrial (Gpam, Q61586); Phosphatidylglycerophosphatase and protein-tyrosine phosphatase 1 (Ptpmt1, Q66GT5); CDP-diacylglycerol--glycerol-3-phosphate 3-phosphatidyltransferase, mitochondrial (Pgs1, Q8BHF7); Phosphatidate cytidylyltransferase 2 (Cds2, Q99L43); 1-acyl-sn-glycerol-3-phosphate acyltransferase epsilon (Agpat5, Q9D1E8); Cardiolipin synthase (CMP-forming) (Crls1, Q80ZM8); Glycerol-3-phosphate dehydrogenase [NAD(+)], cytoplasmic (Gpd1, P13707)

Metabolites:
CDP-DG(18:1(11Z)/22:5(4Z,7Z,10Z,13Z,16Z)); CL(18:1(11Z)/22:5(4Z,7Z,10Z,13Z,16Z)/18:1(11Z)/22:5(4Z,7Z,10Z,13Z,16Z)); Coenzyme A; Cytidine monophosphate; Cytidine triphosphate; Dihydroxyacetone phosphate; Glycerol 3-phosphate; Hydrogen Ion; LPA(18:1(11Z)/0:0); NAD; NADH; Osbondoyl-CoA; PA(18:1(11Z)/22:5(4Z,7Z,10Z,13Z,16Z)); PG(18:1(11Z)/22:5(4Z,7Z,10Z,13Z,16Z)); PGP(18:1(11Z)/22:5(4Z,7Z,10Z,13Z,16Z)); Phosphate; Pyrophosphate; Water; cis-Vaccenoyl-CoA

Reactions and transport:
1. NADH + Dihydroxyacetone phosphate + Hydrogen Ion => NAD + Glycerol 3-phosphate; catalysed by Glycerol-3-phosphate dehydrogenase [NAD(+)], cytoplasmic (Gpd1)
2. Glycerol 3-phosphate + cis-Vaccenoyl-CoA => Coenzyme A + LPA(18:1(11Z)/0:0); catalysed by Glycerol-3-phosphate acyltransferase 1, mitochondrial (Gpam)
3. Osbondoyl-CoA + LPA(18:1(11Z)/0:0) => Coenzyme A + PA(18:1(11Z)/22:5(4Z,7Z,10Z,13Z,16Z)); catalysed by 1-acyl-sn-glycerol-3-phosphate acyltransferase epsilon (Agpat5)
4. Transport: PA(18:1(11Z)/22:5(4Z,7Z,10Z,13Z,16Z)) [Mitochondrial Outer Membrane] => PA(18:1(11Z)/22:5(4Z,7Z,10Z,13Z,16Z)) [Mitochondrial Inner Membrane]
5. Cytidine triphosphate + PA(18:1(11Z)/22:5(4Z,7Z,10Z,13Z,16Z)) => CDP-DG(18:1(11Z)/22:5(4Z,7Z,10Z,13Z,16Z)) + Pyrophosphate; catalysed by Phosphatidate cytidylyltransferase 2 (Cds2); EC 2.7.7.41
6. CDP-DG(18:1(11Z)/22:5(4Z,7Z,10Z,13Z,16Z)) + Glycerol 3-phosphate => Cytidine monophosphate + PGP(18:1(11Z)/22:5(4Z,7Z,10Z,13Z,16Z)); catalysed by CDP-diacylglycerol--glycerol-3-phosphate 3-phosphatidyltransferase, mitochondrial (Pgs1); EC 2.7.8.5
7. Water + PGP(18:1(11Z)/22:5(4Z,7Z,10Z,13Z,16Z)) => PG(18:1(11Z)/22:5(4Z,7Z,10Z,13Z,16Z)) + Phosphate; catalysed by Phosphatidylglycerophosphatase and protein-tyrosine phosphatase 1 (Ptpmt1)
8. PG(18:1(11Z)/22:5(4Z,7Z,10Z,13Z,16Z)) + CDP-DG(18:1(11Z)/22:5(4Z,7Z,10Z,13Z,16Z)) => Cytidine monophosphate + CL(18:1(11Z)/22:5(4Z,7Z,10Z,13Z,16Z)/18:1(11Z)/22:5(4Z,7Z,10Z,13Z,16Z)); catalysed by Cardiolipin synthase (CMP-forming) (Crls1)

Linked pathways:
Glycolysis via Dihydroxyacetone phosphate